Fatty acid synthesis in Staphylococcus aureus M0001
Subsystem of AGORA2 Staphylococcus aureus M0001, a genome-scale metabolic model of Staphylococcus aureus M0001, version 2.01. It holds 124 reactions and 11 genes.

- 2-methylpropionyl-ACP,isobutyryl-ACP + H+ + Malonyl-[acyl-carrier protein] -> 4-methyl-3-oxo-pentanoyl-ACP + acyl carrier protein + CO2 in the cytosol. 2-methylpropionyl-ACPmalonyl-[acyl-carrier-protein] C-acyltransferase (decarboxylating) (EC 2.3.1.41), encoded by SWC_RS06615 and SWC_RS06610.
- 4-methyl-3-oxo-pentanoyl-ACP + H+ + NADPH <-> 4-methyl-3-hydroxy-pentanoyl-ACP + NADP+ in the cytosol. 4-methyl-3-oxo-pentanoyl-ACPNADP+ oxidoreductase (EC 1.1.1.100), encoded by SWC_RS07830.
- 3-methylbutanoyl-ACP,isovaleryl-ACP + H+ + Malonyl-[acyl-carrier protein] -> 5-methyl-3-oxo-hexanoyl-ACP + acyl carrier protein + CO2 in the cytosol. 3-methylbutanoyl-ACPmalonyl-[acyl-carrier-protein] C-acyltransferase (decarboxylating) (EC 2.3.1.41), encoded by SWC_RS06615 and SWC_RS06610.
- 5-methyl-3-oxo-hexanoyl-ACP + H+ + NADPH <-> 5-methyl-3-hydroxy-hexanoyl-ACP + NADP+ in the cytosol. 5-methyl-3-oxo-hexanoyl-ACPNADP+ oxidoreductase (EC 1.1.1.100), encoded by SWC_RS07830.
- 5-methyl-3-hydroxy-hexanoyl-ACP -> 5-methyl-trans-hex-2-enoyl-ACP + H2O in the cytosol. 5-methyl-3-hydroxy-hexanoyl-ACP hydro-lyase (EC 4.2.1.59), no gene assigned.
- 5-methyl-trans-hex-2-enoyl-ACP + H+ + NADH -> 5-methyl-hexanoyl-ACP + NAD+ in the cytosol. 5-methyl-trans-hex-2-enoyl-ACPNAD+ oxidoreductase (A-specific) (EC 1.3.1.9), encoded by SWC_RS06745.
- 5-methyl-hexanoyl-ACP + H+ + Malonyl-[acyl-carrier protein] -> 7-methyl-3-oxo-octanoyl-ACP + acyl carrier protein + CO2 in the cytosol. 5-methyl-hexanoyl-ACPmalonyl-[acyl-carrier-protein] C-acyltransferase (decarboxylating) (EC 2.3.1.41), encoded by SWC_RS06615 and SWC_RS06610.
- 7-methyl-3-oxo-octanoyl-ACP + H+ + NADPH <-> 7-methyl-3-hydroxy-octanoyl-ACP + NADP+ in the cytosol. 7-methyl-3-oxo-octanoyl-ACPNADP+ oxidoreductase (EC 1.1.1.100), encoded by SWC_RS07830.
- 7-methyl-3-hydroxy-octanoyl-ACP -> 7-methyl-trans-oct-2-enoyl-ACP + H2O in the cytosol. 7-methyl-3-hydroxy-octanoyl-ACP hydro-lyase (EC 4.2.1.59), no gene assigned.
- 7-methyl-trans-oct-2-enoyl-ACP + H+ + NADH -> 7-methyl-octanoyl-ACP + NAD+ in the cytosol. 7-methyl-trans-oct-2-enoyl-ACPNAD+ oxidoreductase (A-specific) (EC 1.3.1.9), encoded by SWC_RS06745.
- 7-methyl-octanoyl-ACP + H+ + Malonyl-[acyl-carrier protein] -> 9-methyl-3-oxo-decanoyl-ACP + acyl carrier protein + CO2 in the cytosol. 7-methyl-octanoyl-ACPmalonyl-[acyl-carrier-protein] C-acyltransferase (decarboxylating) (EC 2.3.1.41), encoded by SWC_RS06615 and SWC_RS06610.
- 9-methyl-3-oxo-decanoyl-ACP + H+ + NADPH <-> 9-methyl-3-hydroxy-decanoyl-ACP + NADP+ in the cytosol. 9-methyl-3-oxo-decanoyl-ACPNADP+ oxidoreductase (EC 1.1.1.100), encoded by SWC_RS07830.
- 9-methyl-3-hydroxy-decanoyl-ACP -> 9-methyl-trans-dec-2-enoyl-ACP + H2O in the cytosol. 9-methyl-3-hydroxy-decanoyl-ACP hydro-lyase (EC 4.2.1.59), no gene assigned.
- 9-methyl-trans-dec-2-enoyl-ACP + H+ + NADH -> 9-methyl-decanoyl-ACP + NAD+ in the cytosol. 9-methyl-trans-dec-2-enoyl-ACPNAD+ oxidoreductase (A-specific) (EC 1.3.1.9), encoded by SWC_RS06745.
- 9-methyl-decanoyl-ACP + H+ + Malonyl-[acyl-carrier protein] -> 11-methyl-3-oxo-dodecanoyl-ACP + acyl carrier protein + CO2 in the cytosol. 9-methyl-decanoyl-ACPmalonyl-[acyl-carrier-protein] C-acyltransferase (decarboxylating) (EC 2.3.1.41), encoded by SWC_RS06610 and SWC_RS06615.
- 11-methyl-3-oxo-dodecanoyl-ACP + H+ + NADPH <-> 11-methyl-3-hydroxy-dodecanoyl-ACP + NADP+ in the cytosol. 11-methyl-3-oxo-dodecanoyl-ACPNADP+ oxidoreductase (EC 1.1.1.100), encoded by SWC_RS07830.
- 11-methyl-3-hydroxy-dodecanoyl-ACP -> 11-methyl-trans-dodec-2-enoyl-ACP + H2O in the cytosol. 11-methyl-3-hydroxy-dodecanoyl-ACP hydro-lyase (EC 4.2.1.59), no gene assigned.
- 11-methyl-trans-dodec-2-enoyl-ACP + H+ + NADH -> 11-methyl-dodecanoyl-ACP + NAD+ in the cytosol. 11-methyl-trans-dodec-2-enoyl-ACPNAD+ oxidoreductase (A-specific) (EC 1.3.1.9), encoded by SWC_RS06745.
- 11-methyl-dodecanoyl-ACP + H+ + Malonyl-[acyl-carrier protein] -> 13-methyl-3-oxo-tetra-decanoyl-ACP + acyl carrier protein + CO2 in the cytosol. 11-methyl-dodecanoyl-ACPmalonyl-[acyl-carrier-protein] C-acyltransferase (decarboxylating) (EC 2.3.1.41), encoded by SWC_RS06610 and SWC_RS06615.
- 13-methyl-3-oxo-tetra-decanoyl-ACP + H+ + NADPH <-> 13-methyl-3-hydroxy-tetra-decanoyl-ACP + NADP+ in the cytosol. 13-methyl-3-oxo-tetra-decanoyl-ACPNADP+ oxidoreductase (EC 1.1.1.100), encoded by SWC_RS07830.
- 13-methyl-3-hydroxy-tetra-decanoyl-ACP -> 13-methyl-trans-tetra-dec-2-enoyl-ACP + H2O in the cytosol. 13-methyl-3-hydroxy-tetra-decanoyl-ACP hydro-lyase (EC 4.2.1.59), no gene assigned.
- 13-methyl-trans-tetra-dec-2-enoyl-ACP + H+ + NADH -> 13-methyl-tetra-decanoyl-ACP + NAD+ in the cytosol. 13-methyl-trans-tetra-dec-2-enoyl-ACPNAD+ oxidoreductase (A-specific) (EC 1.3.1.9), encoded by SWC_RS06745.
- 13-methyl-tetra-decanoyl-ACP + H+ + Malonyl-[acyl-carrier protein] -> 15-methyl-3-oxo-hexa-decanoyl-ACP + acyl carrier protein + CO2 in the cytosol. 13-methyl-tetra-decanoyl-ACPmalonyl-[acyl-carrier-protein] C-acyltransferase (decarboxylating) (EC 2.3.1.41), encoded by SWC_RS06610 and SWC_RS06615.
- 15-methyl-3-oxo-hexa-decanoyl-ACP + H+ + NADPH <-> 15-methyl-3-hydroxy-hexa-decanoyl-ACP + NADP+ in the cytosol. 15-methyl-3-oxo-hexa-decanoyl-ACPNADP+ oxidoreductase (EC 1.1.1.100), encoded by SWC_RS07830.
- 15-methyl-3-hydroxy-hexa-decanoyl-ACP -> 15-methyl-trans-hexa-dec-2-enoyl-ACP + H2O in the cytosol. 15-methyl-3-hydroxy-hexa-decanoyl-ACP hydro-lyase (EC 4.2.1.59), no gene assigned.
- 15-methyl-trans-hexa-dec-2-enoyl-ACP + H+ + NADH -> 15-methyl-hexa-decanoyl-ACP + NAD+ in the cytosol. 15-methyl-trans-hexa-dec-2-enoyl-ACPNAD+ oxidoreductase (A-specific) (EC 1.3.1.9), encoded by SWC_RS06745.
- 2-methylbutanoyl-ACP,2-methylbutyryl-ACP + H+ + Malonyl-[acyl-carrier protein] -> 4-methyl-3-oxo-hexanoyl-ACP + acyl carrier protein + CO2 in the cytosol. 4-methyl-3-oxo-hexanoyl-ACPmalonyl-[acyl-carrier-protein] C-acyltransferase (decarboxylating) (EC 2.3.1.41), encoded by SWC_RS06615 and SWC_RS06610.
- 4-methyl-3-oxo-hexanoyl-ACP + H+ + NADPH <-> 4-methyl-3-hydroxy-hexanoyl-ACP + NADP+ in the cytosol. 4-methyl-3-oxo-hexanoyl-ACPNADP+ oxidoreductase (EC 1.1.1.100), encoded by SWC_RS07830.
- 4-methyl-3-hydroxy-hexanoyl-ACP -> 4-methyl-trans-hex-2-enoyl-ACP + H2O in the cytosol. 4-methyl-3-hydroxy-hexanoyl-ACP hydro-lyase (EC 4.2.1.59), no gene assigned.
- 4-methyl-trans-hex-2-enoyl-ACP + H+ + NADH -> 4-methyl-hexanoyl-ACP + NAD+ in the cytosol. 4-methyl-trans-hex-2-enoyl-ACPNAD+ oxidoreductase (A-specific) (EC 1.3.1.9), encoded by SWC_RS06745.
- 4-methyl-hexanoyl-ACP + H+ + Malonyl-[acyl-carrier protein] -> 6-methyl-3-oxo-octanoyl-ACP + acyl carrier protein + CO2 in the cytosol. 4-methyl-hexanoyl-ACPmalonyl-[acyl-carrier-protein] C-acyltransferase (decarboxylating) (EC 2.3.1.41), encoded by SWC_RS06610 and SWC_RS06615.
- 6-methyl-3-oxo-octanoyl-ACP + H+ + NADPH <-> 6-methyl-3-hydroxy-octanoyl-ACP + NADP+ in the cytosol. 6-methyl-3-oxo-octanoyl-ACPNADP+ oxidoreductase (EC 1.1.1.100), encoded by SWC_RS07830.
- 6-methyl-3-hydroxy-octanoyl-ACP -> 6-methyl-trans-oct-2-enoyl-ACP + H2O in the cytosol. 6-methyl-3-hydroxy-octanoyl-ACP hydro-lyase (EC 4.2.1.59), no gene assigned.
- 6-methyl-trans-oct-2-enoyl-ACP + H+ + NADH -> 6-methyl-octanoyl-ACP + NAD+ in the cytosol. 6-methyl-trans-oct-2-enoyl-ACPNAD+ oxidoreductase (A-specific) (EC 1.3.1.9), encoded by SWC_RS06745.
- 6-methyl-octanoyl-ACP + H+ + Malonyl-[acyl-carrier protein] -> 8-methyl-3-oxo-decanoyl-ACP + acyl carrier protein + CO2 in the cytosol. 6-methyl-octanoyl-ACPmalonyl-[acyl-carrier-protein] C-acyltransferase (decarboxylating) (EC 2.3.1.41), encoded by SWC_RS06610 and SWC_RS06615.
- 8-methyl-3-oxo-decanoyl-ACP + H+ + NADPH <-> 8-methyl-3-hydroxy-decanoyl-ACP + NADP+ in the cytosol. 8-methyl-3-oxo-decanoyl-ACPNADP+ oxidoreductase (EC 1.1.1.100), encoded by SWC_RS07830.
- 8-methyl-3-hydroxy-decanoyl-ACP -> 8-methyl-trans-dec-2-enoyl-ACP + H2O in the cytosol. 8-methyl-3-hydroxy-decanoyl-ACP hydro-lyase (EC 4.2.1.59), no gene assigned.
- 8-methyl-trans-dec-2-enoyl-ACP + H+ + NADH -> 8-methyl-decanoyl-ACP + NAD+ in the cytosol. 8-methyl-trans-dec-2-enoyl-ACPNAD+ oxidoreductase (A-specific) (EC 1.3.1.9), encoded by SWC_RS06745.
- 8-methyl-decanoyl-ACP + H+ + Malonyl-[acyl-carrier protein] -> 10-methyl-3-oxo-dodecanoyl-ACP + acyl carrier protein + CO2 in the cytosol. 8-methyl-decanoyl-ACPmalonyl-[acyl-carrier-protein] C-acyltransferase (decarboxylating) (EC 2.3.1.41), encoded by SWC_RS06615 and SWC_RS06610.
- 10-methyl-3-oxo-dodecanoyl-ACP + H+ + NADPH <-> 10-methyl-3-hydroxy-dodecanoyl-ACP + NADP+ in the cytosol. 10-methyl-3-oxo-dodecanoyl-ACPNADP+ oxidoreductase (EC 1.1.1.100), encoded by SWC_RS07830.
- 10-methyl-3-hydroxy-dodecanoyl-ACP -> 10-methyl-trans-dodec-2-enoyl-ACP + H2O in the cytosol. 10-methyl-3-hydroxy-dodecanoyl-ACP hydro-lyase (EC 4.2.1.59), no gene assigned.
- 10-methyl-trans-dodec-2-enoyl-ACP + H+ + NADH -> 10-methyl-dodecanoyl-ACP + NAD+ in the cytosol. 10-methyl-trans-dodec-2-enoyl-ACPNAD+ oxidoreductase (A-specific) (EC 1.3.1.9), encoded by SWC_RS06745.
- 10-methyl-dodecanoyl-ACP + H+ + Malonyl-[acyl-carrier protein] -> 12-methyl-3-oxo-tetra-decanoyl-ACP + acyl carrier protein + CO2 in the cytosol. 10-methyl-dodecanoyl-ACPmalonyl-[acyl-carrier-protein] C-acyltransferase (decarboxylating) (EC 2.3.1.41), encoded by SWC_RS06610 and SWC_RS06615.
- 12-methyl-3-oxo-tetra-decanoyl-ACP + H+ + NADPH <-> 12-methyl-3-hydroxy-tetra-decanoyl-ACP + NADP+ in the cytosol. 12-methyl-3-oxo-tetra-decanoyl-ACPNADP+ oxidoreductase (EC 1.1.1.100), encoded by SWC_RS07830.
- 12-methyl-3-hydroxy-tetra-decanoyl-ACP -> 12-methyl-trans-tetra-dec-2-enoyl-ACP + H2O in the cytosol. 12-methyl-3-hydroxy-tetra-decanoyl-ACP hydro-lyase (EC 4.2.1.59), no gene assigned.
- 12-methyl-trans-tetra-dec-2-enoyl-ACP + H+ + NADH -> 12-methyl-tetra-decanoyl-ACP + NAD+ in the cytosol. 12-methyl-trans-tetra-dec-2-enoyl-ACPNAD+ oxidoreductase (A-specific) (EC 1.3.1.9), encoded by SWC_RS06745.
- 12-methyl-tetra-decanoyl-ACP + H+ + Malonyl-[acyl-carrier protein] -> 14-methyl-3-oxo-hexa-decanoyl-ACP + acyl carrier protein + CO2 in the cytosol. 12-methyl-tetra-decanoyl-ACPmalonyl-[acyl-carrier-protein] C-acyltransferase (decarboxylating) (EC 2.3.1.41), encoded by SWC_RS06610 and SWC_RS06615.
- 14-methyl-3-oxo-hexa-decanoyl-ACP + H+ + NADPH <-> 14-methyl-3-hydroxy-hexa-decanoyl-ACP + NADP+ in the cytosol. 14-methyl-3-oxo-hexa-decanoyl-ACPNADP+ oxidoreductase (EC 1.1.1.100), encoded by SWC_RS07830.
- 14-methyl-3-hydroxy-hexa-decanoyl-ACP -> 14-methyl-trans-hexa-dec-2-enoyl-ACP + H2O in the cytosol. 14-methyl-3-hydroxy-hexa-decanoyl-ACP hydro-lyase (EC 4.2.1.59), no gene assigned.
- 14-methyl-trans-hexa-dec-2-enoyl-ACP + H+ + NADH -> 14-methyl-hexa-decanoyl-ACP + NAD+ in the cytosol. 14-methyl-trans-hexa-dec-2-enoyl-ACPNAD+ oxidoreductase (A-specific) (EC 1.3.1.9), encoded by SWC_RS06745.
- H+ + NADH + trans-Oct-2-enoyl-CoA -> NAD+ + Octanoyl-CoA (n-C8:0CoA) in the cytosol. acyl-CoA dehydrogenase (octanoyl-CoA), reversed (EC 1.3.8.7, 1.3.8.8), encoded by SWC_RS12820 or SWC_RS15725.
- trans-Dec-2-enoyl-CoA + H+ + NADH -> Decanoyl-CoA (n-C10:0CoA) + NAD+ in the cytosol. acyl-CoA dehydrogenase (decanoyl-CoA), reversed (EC 1.3.8.7, 1.3.8.8), encoded by SWC_RS15725 or SWC_RS12820.
- trans-Dodec-2-enoyl-CoA + H+ + NADH -> Dodecanoyl-CoA (n-C12:0CoA) + NAD+ in the cytosol. acyl-CoA dehydrogenase (dodecanoyl-CoA), reversed (EC 1.3.8.7, 1.3.8.8), encoded by SWC_RS12820 or SWC_RS15725.
- H+ + NADH + trans-Tetradec-2-enoyl-CoA -> NAD+ + Tetradecanoyl-CoA (n-C14:0CoA) in the cytosol. acyl-CoA dehydrogenase (tetradecanoyl-CoA), reversed (EC 1.3.8.7, 1.3.8.8), encoded by SWC_RS12820 or SWC_RS15725.
- H+ + trans-Hexadec-2-enoyl-CoA + NADH -> NAD+ + Palmitoyl-CoA (n-C16:0CoA) in the cytosol. acyl-CoA dehydrogenase (hexadecanoyl-CoA), irreversible (EC 1.3.8.7, 1.3.8.8), encoded by SWC_RS12820 or SWC_RS15725.
- 10-methyl-trans-undec-2-enoyl-ACP + H+ + NADH -> 10-methyl-undecanoyl-ACP + NAD+ in the cytosol. 10-methyl-trans-undec-2-enoyl-ACPNAD+ oxidoreductase (A-specific) (EC 1.3.1.9), encoded by SWC_RS06745.
- 10-methyl-undecanoyl-ACP + H+ + Malonyl-[acyl-carrier protein] -> 12-methyl-3-oxo-tridecanoyl-ACP + acyl carrier protein + CO2 in the cytosol. 10-methyl-undecanoyl-ACPmalonyl-[acyl-carrier-protein] C-acyltransferase (decarboxylating) (EC 2.3.1.41), encoded by SWC_RS06615 and SWC_RS06610.
- 12-methyl-3-oxo-tridecanoyl-ACP + H+ + NADPH <-> 12-methyl-3-hydroxy-tridecanoyl-ACP + NADP+ in the cytosol. 12-methyl-3-oxo-tridecanoyl-ACPNADP+ oxidoreductase (EC 1.1.1.100), encoded by SWC_RS07830.
- 12-methyl-trans-tridec-2-enoyl-ACP + H+ + NADH -> 12-methyl-tridecanoyl-ACP + NAD+ in the cytosol. 12-methyl-trans-tridec-2-enoyl-ACPNAD+ oxidoreductase (A-specific) (EC 1.3.1.9), encoded by SWC_RS06745.
- 12-methyl-tridecanoyl-ACP + H+ + Malonyl-[acyl-carrier protein] -> 14-methyl-3-oxo-pentadecanoyl-ACP + acyl carrier protein + CO2 in the cytosol. 12-methyl-tridecanoyl-ACPmalonyl-[acyl-carrier-protein] C-acyltransferase (decarboxylating) (EC 2.3.1.41), encoded by SWC_RS06610 and SWC_RS06615.
- 14-methyl-3-oxo-pentadecanoyl-ACP + H+ + NADPH <-> 14-methyl-3-hydroxy-pentadecanoyl-ACP + NADP+ in the cytosol. 14-methyl-3-oxo-pentadecanoyl-ACPNADP+ oxidoreductase (EC 1.1.1.100), encoded by SWC_RS07830.
- 14-methyl-trans-pentadec-2-enoyl-ACP + H+ + NADH -> 14-methyl-pentadecanoyl-ACP + NAD+ in the cytosol. 14-methyl-trans-pentadec-2-enoyl-ACPNAD+ oxidoreductase (A-specific) (EC 1.3.1.9), encoded by SWC_RS06745.
- 4-methyl-trans-pent-2-enoyl-ACP + H+ + NADH -> 4-methyl-pentanoyl-ACP + NAD+ in the cytosol. 4-methyl-trans-pent-2-enoyl-ACPNAD+ oxidoreductase (A-specific) (EC 1.3.1.9), encoded by SWC_RS06745.
- 4-methyl-pentanoyl-ACP + H+ + Malonyl-[acyl-carrier protein] -> 6-methyl-3-oxo-heptanoyl-ACP + acyl carrier protein + CO2 in the cytosol. 4-methyl-pentanoyl-ACPmalonyl-[acyl-carrier-protein] C-acyltransferase (decarboxylating) (EC 2.3.1.41), encoded by SWC_RS06615 and SWC_RS06610.
- 6-methyl-3-oxo-heptanoyl-ACP + H+ + NADPH <-> 6-methyl-3-hydroxy-heptanoyl-ACP + NADP+ in the cytosol. 6-methyl-3-oxo-heptanoyl-ACPNADP+ oxidoreductase (EC 1.1.1.100), encoded by SWC_RS07830.
- 6-methyl-trans-hept-2-enoyl-ACP + H+ + NADH -> 6-methyl-heptanoyl-ACP + NAD+ in the cytosol. 6-methyl-trans-hept-2-enoyl-ACPNAD+ oxidoreductase (A-specific) (EC 1.3.1.9), encoded by SWC_RS06745.
- 6-methyl-heptanoyl-ACP + H+ + Malonyl-[acyl-carrier protein] -> 8-methyl-3-oxo-nonanoyl-ACP + acyl carrier protein + CO2 in the cytosol. 6-methyl-heptanoyl-ACPmalonyl-[acyl-carrier-protein] C-acyltransferase (decarboxylating) (EC 2.3.1.41), encoded by SWC_RS06610 and SWC_RS06615.
- 8-methyl-3-oxo-nonanoyl-ACP + H+ + NADPH <-> 8-methyl-3-hydroxy-nonanoyl-ACP + NADP+ in the cytosol. 8-methyl-3-oxo-nonanoyl-ACPNADP+ oxidoreductase (EC 1.1.1.100), encoded by SWC_RS07830.
- 8-methyl-trans-non-2-enoyl-ACP + H+ + NADH -> 8-methyl-nonanoyl-ACP + NAD+ in the cytosol. 8-methyl-trans-non-2-enoyl-ACPNAD+ oxidoreductase (A-specific) (EC 1.3.1.9), encoded by SWC_RS06745.
- 8-methyl-nonanoyl-ACP + H+ + Malonyl-[acyl-carrier protein] -> 10-methyl-3-oxo-undecanoyl-ACP + acyl carrier protein + CO2 in the cytosol. 8-methyl-nonanoyl-ACPmalonyl-[acyl-carrier-protein] C-acyltransferase (decarboxylating) (EC 2.3.1.41), encoded by SWC_RS06615 and SWC_RS06610.
- 10-methyl-3-oxo-undecanoyl-ACP + H+ + NADPH <-> 10-methyl-3-hydroxy-undecanoyl-ACP + NADP+ in the cytosol. 10-methyl-3-oxo-undecanoyl-ACPNADP+ oxidoreductase (EC 1.1.1.100), encoded by SWC_RS07830.
- 2-methylcrotonoyl-CoA(4-) + H2O <-> (2S,3S)-3-hydroxy-2-methylbutanoyl-CoA(4-) in the cytosol. 2-Methylprop-2-enoyl-CoA (2-Methylbut-2-enoyl-CoA) (EC 4.2.1.17), encoded by SWC_RS16005.
- (2S,3S)-3-hydroxy-2-methylbutanoyl-CoA(4-) + NAD+ <-> 2-methylacetoacetyl-CoA(4-) + H+ + NADH in the cytosol. 3-hydroxyacyl-CoA dehydrogenase (2-Methylacetoacetyl-CoA) (EC 1.1.1.35), encoded by SWC_RS16005 and (SWC_RS13125 or SWC_RS16005).
- ATP + CoA + tetradecanoate (n-C14:0) -> AMP + Diphosphate + Tetradecanoyl-CoA (n-C14:0CoA) in the cytosol. Fatty-Acid- Coenzyme A Ligase (Tetradecanoate) (EC 6.2.1.3), encoded by SWC_RS16015 or SWC_RS15745 or SWC_RS04450.
- ATP + CoA + Hexadecanoate (n-C16:0) -> AMP + Palmitoyl-CoA (n-C16:0CoA) + Diphosphate in the cytosol. C160 Fatty Acid Activation (EC 6.2.1.3), encoded by SWC_RS16015 or SWC_RS15745 or SWC_RS04450.
- ATP + CoA + Hexadecenoate (n-C16:1) <-> AMP + Hexadecenoyl-CoA (n-C16:1CoA) + Diphosphate in the cytosol. Fatty-Acid- Coenzyme A Ligase (Hexadecenoate), encoded by SWC_RS16015 or SWC_RS04450 or SWC_RS15745.
- ATP + CoA + octadecanoate (n-C18:0) -> AMP + Diphosphate + Stearoyl-CoA (n-C18:0CoA) in the cytosol. C180 Fatty Acid Activation (EC 6.2.1.3), encoded by SWC_RS16015 or SWC_RS15745 or SWC_RS04450.
- ATP + CoA + octadecenoate (n-C18:1) -> AMP + Octadecenoyl-CoA (n-C18:1CoA) + Diphosphate in the cytosol. C181 Fatty Acid Activation (EC 6.2.1.3), encoded by SWC_RS04450 or SWC_RS15745 or SWC_RS16015.
- ATP + CoA + Fatty acid (Anteiso-C15:0) <-> fa4coa,Anteiso-C15:0 CoA Anteisopentadecanoyl-CoA + AMP + Diphosphate in the cytosol. fatty-acid--CoA ligase (ANTEISO15) (EC 6.2.1.3), encoded by SWC_RS04450 or SWC_RS15745 or SWC_RS16015.
- ATP + CoA + Fatty acid (Anteiso-C17:0) <-> fa12coa,Anteiso-C17:0 CoA Anteisoheptadecanoyl-CoA + AMP + Diphosphate in the cytosol. fatty-acid--CoA ligase (ANTEISO17) (EC 6.2.1.3), encoded by SWC_RS16015 or SWC_RS04450 or SWC_RS15745.
- ATP + CoA + Fatty acid (Iso-C14:0) <-> AMP + fa1coa,Iso-C14:0 CoA Isotetradecanoyl-CoA + Diphosphate in the cytosol. fatty-acid--CoA ligase (ISO14) (EC 6.2.1.3), encoded by SWC_RS04450 or SWC_RS15745 or SWC_RS16015.
- ATP + CoA + Fatty acid (Iso-C15:0) <-> AMP + fa3coa,Iso-C15:0 CoA Isopentadecanoyl-CoA + Diphosphate in the cytosol. fatty-acid--CoA ligase (ISO15) (EC 6.2.1.3), encoded by SWC_RS16015 or SWC_RS04450 or SWC_RS15745.
- ATP + CoA + Fatty acid (iso-C16:0) <-> AMP + fa6coa,Iso-C16:0 CoA Isohexadecanoyl-CoA + Diphosphate in the cytosol. fatty-acid--CoA ligase (ISO16) (EC 6.2.1.3), encoded by SWC_RS16015 or SWC_RS04450 or SWC_RS15745.
- ATP + CoA + Fatty acid (Iso-C17:0) <-> AMP + fa11coa, Iso-C17:0 CoA Isoheptadecanoyl-CoA + Diphosphate in the cytosol. fatty-acid--CoA ligase (ISO17) (EC 6.2.1.3), encoded by SWC_RS15745 or SWC_RS04450 or SWC_RS16015.
- Acetoacetyl-CoA + H+ + NADH <-> (S)-3-hydroxybutanoyl-CoA(4-) + NAD+ in the cytosol. 3-hydroxyacyl-CoA dehydrogenase (acetoacetyl-CoA) (EC 1.1.1.35), encoded by SWC_RS16005 and (SWC_RS16005 or SWC_RS13125).
- 3-Oxohexanoyl-CoA + H+ + NADH <-> (S)-3-Hydroxyhexanoyl-CoA + NAD+ in the cytosol. 3-hydroxyacyl-CoA dehydrogenase (3-oxohexanoyl-CoA) (EC 1.1.1.35), encoded by (SWC_RS13125 or SWC_RS16005) and SWC_RS16005.
- 3-Oxooctanoyl-CoA + H+ + NADH <-> (S)-3-Hydroxyoctanoyl-CoA + NAD+ in the cytosol. 3-hydroxyacyl-CoA dehydrogenase (3-oxooctanoyl-CoA) (EC 1.1.1.35), encoded by SWC_RS16005 and (SWC_RS16005 or SWC_RS13125).
- 3-Oxodecanoyl-CoA + H+ + NADH <-> (S)-3-Hydroxydecanoyl-CoA + NAD+ in the cytosol. 3-hydroxyacyl-CoA dehydrogenase (3-oxodecanoyl-CoA) (EC 1.1.1.35), encoded by (SWC_RS16005 or SWC_RS13125) and SWC_RS16005.
- 3-Oxododecanoyl-CoA + H+ + NADH <-> (S)-3-Hydroxydodecanoyl-CoA + NAD+ in the cytosol. 3-hydroxyacyl-CoA dehydrogenase (3-oxododecanoyl-CoA) (EC 1.1.1.35), encoded by SWC_RS16005 and (SWC_RS16005 or SWC_RS13125).
- 3-Oxotetradecanoyl-CoA + H+ + NADH <-> (S)-3-Hydroxytetradecanoyl-CoA + NAD+ in the cytosol. 3-hydroxyacyl-CoA dehydrogenase (3-oxotetradecanoyl-CoA) (EC 1.1.1.35), encoded by (SWC_RS13125 or SWC_RS16005) and SWC_RS16005.
- 3-oxopalmitoyl-CoA(4-) + H+ + NADH <-> (S)-3-Hydroxyhexadecanoyl-CoA + NAD+ in the cytosol. 3-hydroxyacyl-CoA dehydrogenase (3-oxohexadecanoyl-CoA) (EC 1.1.1.35), encoded by SWC_RS16005 and (SWC_RS16005 or SWC_RS13125).
- (3S)-3-Hydroxyadipyl-CoA + NAD+ -> H+ + NADH + 3-Oxoadipyl-CoA in the cytosol. 3-hydroxyadipyl-CoA dehydrogenase (NADH) (EC 1.1.1.35), encoded by (SWC_RS13125 or SWC_RS16005) and SWC_RS16005.
- Acetyl-ACP + H+ + Malonyl-[acyl-carrier protein] -> acyl carrier protein + Acetoacetyl-ACP + CO2 in the cytosol. beta-ketoacyl-ACP synthase (EC 2.3.1.41), encoded by SWC_RS06615 and SWC_RS06610.
- Acetoacetyl-ACP + H+ + NADPH <-> (3R)-3-Hydroxyacyl-[acyl-carrier protein] + NADP+ in the cytosol. 3-oxoacyl-[acyl-carrier-protein] reductase (n-C4:0) (EC 1.1.1.100), encoded by SWC_RS07830.
- (3R)-3-Hydroxyacyl-[acyl-carrier protein] -> But-2-enoyl-[acyl-carrier protein] + H2O in the cytosol. 3-hydroxyacyl-[acyl-carrier-protein] dehydratase (n-C4:0) (EC 4.2.1.59), no gene assigned.
- But-2-enoyl-[acyl-carrier protein] + H+ + NADH -> Butyryl-ACP (n-C4:0ACP) + NAD+ in the cytosol. enoyl-[acyl-carrier-protein] reductase (NADH) (n-C4:0) (EC 1.3.1.9), encoded by SWC_RS06745.
- Butyryl-ACP (n-C4:0ACP) + H+ + Malonyl-[acyl-carrier protein] -> 3-Oxohexanoyl-[acyl-carrier protein] + acyl carrier protein + CO2 in the cytosol. 3-oxoacyl-[acyl-carrier-protein] synthase (n-C6:0) (EC 2.3.1.41), encoded by SWC_RS06615 and SWC_RS06610.
- 3-Oxohexanoyl-[acyl-carrier protein] + H+ + NADPH <-> (R)-3-Hydroxyhexanoyl-[acyl-carrier protein] + NADP+ in the cytosol. 3-oxoacyl-[acyl-carrier-protein] reductase (n-C6:0) (EC 1.1.1.100), encoded by SWC_RS07830.
- (R)-3-Hydroxyhexanoyl-[acyl-carrier protein] -> H2O + trans-Hex-2-enoyl-[acyl-carrier protein] in the cytosol. 3-hydroxyacyl-[acyl-carrier-protein] dehydratase (n-C6:0) (EC 4.2.1.59), no gene assigned.
- H+ + NADH + trans-Hex-2-enoyl-[acyl-carrier protein] -> Hexanoyl-ACP (n-C6:0ACP) + NAD+ in the cytosol. enoyl-[acyl-carrier-protein] reductase (NADH) (n-C6:0) (EC 1.3.1.9), encoded by SWC_RS06745.
- H+ + Hexanoyl-ACP (n-C6:0ACP) + Malonyl-[acyl-carrier protein] -> 3-Oxooctanoyl-[acyl-carrier protein] + acyl carrier protein + CO2 in the cytosol. 3-oxoacyl-[acyl-carrier-protein] synthase (n-C8:0) (EC 2.3.1.41), encoded by SWC_RS06615 and SWC_RS06610.
- 3-Oxooctanoyl-[acyl-carrier protein] + H+ + NADPH <-> (R)-3-Hydroxyoctanoyl-[acyl-carrier protein] + NADP+ in the cytosol. 3-oxoacyl-[acyl-carrier-protein] reductase (n-C8:0) (EC 1.1.1.100), encoded by SWC_RS07830.
- (R)-3-Hydroxyoctanoyl-[acyl-carrier protein] -> H2O + trans-Oct-2-enoyl-[acyl-carrier protein] in the cytosol. 3-hydroxyacyl-[acyl-carrier-protein] dehydratase (n-C8:0) (EC 4.2.1.59), no gene assigned.
- H+ + NADH + trans-Oct-2-enoyl-[acyl-carrier protein] -> NAD+ + Octanoyl-ACP (n-C8:0ACP) in the cytosol. enoyl-[acyl-carrier-protein] reductase (NADH) (n-C8:0) (EC 1.3.1.9), encoded by SWC_RS06745.
- H+ + Malonyl-[acyl-carrier protein] + Octanoyl-ACP (n-C8:0ACP) -> 3-Oxodecanoyl-[acyl-carrier protein] + acyl carrier protein + CO2 in the cytosol. 3-oxoacyl-[acyl-carrier-protein] synthase (n-C10:0) (EC 2.3.1.41), encoded by SWC_RS06610 and SWC_RS06615.
- 3-Oxodecanoyl-[acyl-carrier protein] + H+ + NADPH <-> (R)-3-Hydroxydecanoyl-[acyl-carrier protein] + NADP+ in the cytosol. 3-oxoacyl-[acyl-carrier-protein] reductase (n-C10:0) (EC 1.1.1.100), encoded by SWC_RS07830.
- (R)-3-Hydroxydecanoyl-[acyl-carrier protein] -> H2O + trans-Dec-2-enoyl-[acyl-carrier protein] in the cytosol. 3-hydroxyacyl-[acyl-carrier-protein] dehydratase (n-C10:0) (EC 4.2.1.59), no gene assigned.
- H+ + NADH + trans-Dec-2-enoyl-[acyl-carrier protein] -> Decanoyl-ACP (n-C10:0ACP) + NAD+ in the cytosol. enoyl-[acyl-carrier-protein] reductase (NADH) (n-C10:0) (EC 1.3.1.9), encoded by SWC_RS06745.
- Decanoyl-ACP (n-C10:0ACP) + H+ + Malonyl-[acyl-carrier protein] -> 3-Oxododecanoyl-[acyl-carrier protein] + acyl carrier protein + CO2 in the cytosol. 3-oxoacyl-[acyl-carrier-protein] synthase (n-C12:0) (EC 2.3.1.41), encoded by SWC_RS06615 and SWC_RS06610.
- 3-Oxododecanoyl-[acyl-carrier protein] + H+ + NADPH <-> (R)-3-Hydroxydodecanoyl-[acyl-carrier protein] + NADP+ in the cytosol. 3-oxoacyl-[acyl-carrier-protein] reductase (n-C12:0) (EC 1.1.1.100), encoded by SWC_RS07830.
- (R)-3-Hydroxydodecanoyl-[acyl-carrier protein] -> H2O + trans-Dodec-2-enoyl-[acyl-carrier protein] in the cytosol. 3-hydroxyacyl-[acyl-carrier-protein] dehydratase (n-C12:0) (EC 4.2.1.59), no gene assigned.
- H+ + NADH + trans-Dodec-2-enoyl-[acyl-carrier protein] -> Dodecanoyl-ACP (n-C12:0ACP) + NAD+ in the cytosol. enoyl-[acyl-carrier-protein] reductase (NADH) (n-C12:0) (EC 1.3.1.9), encoded by SWC_RS06745.
- Dodecanoyl-ACP (n-C12:0ACP) + H+ + Malonyl-[acyl-carrier protein] -> 3-Oxotetradecanoyl-[acyl-carrier protein] + acyl carrier protein + CO2 in the cytosol. 3-oxoacyl-[acyl-carrier-protein] synthase (n-C14:0) (EC 2.3.1.41), encoded by SWC_RS06615 and SWC_RS06610.
- 3-Oxotetradecanoyl-[acyl-carrier protein] + H+ + NADPH <-> (R)-3-Hydroxytetradecanoyl-[acyl-carrier protein] + NADP+ in the cytosol. 3-oxoacyl-[acyl-carrier-protein] reductase (n-C14:0) (EC 1.1.1.100), encoded by SWC_RS07830.
- (R)-3-Hydroxytetradecanoyl-[acyl-carrier protein] -> H2O + trans-Tetradec-2-enoyl-[acyl-carrier protein] in the cytosol. 3-hydroxyacyl-[acyl-carrier-protein] dehydratase (n-C14:0) (EC 4.2.1.59), no gene assigned.
- H+ + NADH + trans-Tetradec-2-enoyl-[acyl-carrier protein] -> Myristoyl-ACP (n-C14:0ACP) + NAD+ in the cytosol. enoyl-[acyl-carrier-protein] reductase (NADH) (n-C14:0) (EC 1.3.1.9), encoded by SWC_RS06745.
- H+ + Malonyl-[acyl-carrier protein] + Myristoyl-ACP (n-C14:0ACP) -> 3-Oxohexadecanoyl-[acyl-carrier protein] + acyl carrier protein + CO2 in the cytosol. 3-oxoacyl-[acyl-carrier-protein] synthase (n-C16:0) (EC 2.3.1.41), encoded by SWC_RS06610 and SWC_RS06615.
- 3-Oxohexadecanoyl-[acyl-carrier protein] + H+ + NADPH <-> R-3-hydroxypalmitoyl-[acyl-carrier protein] + NADP+ in the cytosol. 3-oxoacyl-[acyl-carrier-protein] reductase (n-C16:0) (EC 1.1.1.100), encoded by SWC_RS07830.
- R-3-hydroxypalmitoyl-[acyl-carrier protein] -> H2O + trans-Hexadec-2-enoyl-[acyl-carrier protein] in the cytosol. 3-hydroxyacyl-[acyl-carrier-protein] dehydratase (n-C16:0) (EC 4.2.1.59), no gene assigned.
- H+ + NADH + trans-Hexadec-2-enoyl-[acyl-carrier protein] -> NAD+ + Palmitoyl-ACP (n-C16:0ACP) in the cytosol. enoyl-[acyl-carrier-protein] reductase (NADH) (n-C16:0) (EC 1.3.1.9), encoded by SWC_RS06745.
- H+ + Malonyl-[acyl-carrier protein] + Palmitoyl-ACP (n-C16:0ACP) -> 3-Oxooctadecanoyl-[acyl-carrier protein] + acyl carrier protein + CO2 in the cytosol. 3-oxoacyl-[acyl-carrier-protein] synthase (n-C18:0) (EC 2.3.1.41), encoded by SWC_RS06615 and SWC_RS06610.
- 3-Oxooctadecanoyl-[acyl-carrier protein] + H+ + NADPH <-> (R)-3-Hydroxyoctadecanoyl-[acyl-carrier protein] + NADP+ in the cytosol. 3-oxoacyl-[acyl-carrier-protein] reductase (n-C18:0) (EC 1.1.1.100), encoded by SWC_RS07830.
- (R)-3-Hydroxyoctadecanoyl-[acyl-carrier protein] -> H2O + trans-octadec-2-enoyl-[acyl-carrier protein] in the cytosol. 3-hydroxyacyl-[acyl-carrier-protein] dehydratase (n-C18:0) (EC 4.2.1.59), no gene assigned.
- H+ + NADH + trans-octadec-2-enoyl-[acyl-carrier protein] -> NAD+ + Octadecanoyl-ACP (n-C18:0ACP) in the cytosol. enoyl-[acyl-carrier-protein] reductase (NADH) (n-C18:0) (EC 1.3.1.9), encoded by SWC_RS06745.

Genes: SWC_RS07830, SWC_RS06610, SWC_RS06615, SWC_RS12820, SWC_RS15725, SWC_RS06745, SWC_RS16005, SWC_RS16015, SWC_RS15745, SWC_RS04450, SWC_RS13125